Organism: Saccharomyces cerevisiae S288C
Source: YMDB

## Proteins
Probable 1-acyl-sn-glycerol-3-phosphate acyltransferase (SLC1, YDL052C, P33333); Glycerol-3-phosphate O-acyltransferase 1 (GPT1, YBL011W, P32784); Glycerol-3-phosphate O-acyltransferase 2 (GPT2, YKR067W, P36148); Lysophospholipid acyltransferase (ALE1, YOR175C, Q08548); CDP-diacylglycerol--glycerol-3-phosphate 3-phosphatidyltransferase (PGS1, YCL004W, P25578); Phosphatidate cytidylyltransferase (CDS1, YBR029C, P38221); Cardiolipin synthase (CRD1, YDL142C, Q07560); Lipase 5 (TGL5, YOR081C, Q12043); Lipase 4 (TGL4, YKR089C, P36165); Phosphatidylglycerophosphatase GEP4, mitochondrial (GEP4, YHR100C, P38812); Taz1p (N1NWI7); Cld1p (N1P9W4); Mitochondrial distribution and morphology protein 35 (MDM35, YKL053C-A, O60200); Mitochondrial distribution and morphology protein 10 (MDM10, YAL010C, P18409); Maintenance of mitochondrial morphology protein 1 (MMM1, YLL006W, P41800); Mitochondrial distribution and morphology protein 34 (MDM34, YGL219C, P53083); Phosphatidate cytidylyltransferase, mitochondrial (TAM41, YGR046W, P53230); Protein UPS1, mitochondrial (UPS1, YLR193C, Q05776); Lysophosphatidic acid:oleoyl-CoA acyltransferase 1 (LOA1, YPR139C, Q06508); Mitochondrial distribution and morphology protein 12 (MDM12, YOL009C, Q92328)

## Metabolites
Coenzyme A; Glycerol 3-phosphate; Pyrophosphate; LPA(16:0/0:0); Cytidine triphosphate; Palmityl-CoA; Dihydroxyacetone phosphate; Cytidine monophosphate; NADPH; NADP; hexadec-2-enoyl-CoA; palmitoyl-CoA; hydron; water; phosphate; PA(16:0/16:1(9Z)); CL(14:1(9Z)/16:1(9Z)/18:0/22:1(11Z)); 1-MLCL(0:0/16:0/16:0/16:0); 2-MLCL(16:0/16:0/16:0/0:0); CDP-DG(14:1(9Z)/16:1(9Z)); CDP-DG(16:0/16:0); PA(14:1(9Z)/16:1(9Z)); PGP(14:1(9Z)/16:1(9Z)); PG(14:1(9Z)/16:1(9Z)); Glycerone phosphate

## Reactions of these enzymes among the pathway's metabolites
1. PA(14:1(9Z)/16:1(9Z)) + Hydrogen Ion + Cytidine triphosphate => Pyrophosphate + CDP-DG(14:1(9Z)/16:1(9Z)); enzyme: Phosphatidate cytidylyltransferase (CDS1), Phosphatidate cytidylyltransferase, mitochondrial (TAM41)
2. CDP-DG(14:1(9Z)/16:1(9Z)) + Glycerol 3-phosphate => PGP(14:1(9Z)/16:1(9Z)) + Hydrogen Ion + Cytidine monophosphate; enzyme: CDP-diacylglycerol--glycerol-3-phosphate 3-phosphatidyltransferase (PGS1)
3. PGP(14:1(9Z)/16:1(9Z)) + Water => Phosphate + PG(14:1(9Z)/16:1(9Z)); enzyme: Phosphatidylglycerophosphatase GEP4, mitochondrial (GEP4)
4. PG(14:1(9Z)/16:1(9Z)) + CDP-DG(16:0/16:0) => Cytidine monophosphate + Hydrogen Ion + CL(14:1(9Z)/16:1(9Z)/18:0/22:1(11Z)); enzyme: Cardiolipin synthase (CRD1)
5. CL(14:1(9Z)/16:1(9Z)/18:0/22:1(11Z)) => 1-MLCL(0:0/16:0/16:0/16:0); enzyme: Cld1p (N1P9W4)
6. 2-MLCL(16:0/16:0/16:0/0:0) => CL(14:1(9Z)/16:1(9Z)/18:0/22:1(11Z)); enzyme: Taz1p (N1NWI7)

Pathway: Cardiolipin Biosynthesis CL(14:1(9Z)/16:1(9Z)/18:0/22:1(11Z)) (PW011224)